Cardiolipin Biosynthesis CL(a-13:0/i-17:0/i-20:0/i-20:0)[rac] (SMP0454017)

Organism: Homo sapiens
Category: Metabolite Pathway / Metabolic

Description
Cardiolipin (CL) is an important component of the inner mitochondrial membrane where it constitutes about 20% of the total lipid composition. It is essential for the optimal function of numerous enzymes that are involved in mitochondrial energy metabolism (Wikipedia). Cardiolipin biosynthesis occurs mainly in the mitochondria, but there also exists an alternative synthesis route for CDP-diacylglycerol that takes place in the endoplasmic reticulum. This second route may supplement this pathway. All membrane-localized enzymes are coloured dark green in the image. First, dihydroxyacetone phosphate (or glycerone phosphate) from glycolysis is used by the cytosolic enzyme glycerol-3-phosphate dehydrogenase [NAD(+)] to synthesize sn-glycerol 3-phosphate. Second, the mitochondrial outer membrane enzyme glycerol-3-phosphate acyltransferase esterifies an acyl-group to the sn-1 position of sn-glycerol 3-phosphate to form 1-acyl-sn-glycerol 3-phosphate (lysophosphatidic acid or LPA). Third, the enzyme 1-acyl-sn-glycerol-3-phosphate acyltransferase converts LPA into phosphatidic acid (PA or 1,2-diacyl-sn-glycerol 3-phosphate) by esterifying an acyl-group to the sn-2 position of the glycerol backbone. PA is then transferred to the inner mitochondrial membrane to continue cardiolipin synthesis. Fourth, magnesium-dependent phosphatidate cytidylyltransferase catalyzes the conversion of PA into CDP-diacylglycerol. Fifth, CDP-diacylglycerol--glycerol-3-phosphate 3-phosphatidyltransferase synthesizes phosphatidylglycerophosphate (PGP). Sixth, phosphatidylglycerophosphatase and protein-tyrosine phosphatase dephosphorylates PGP to form phosphatidylglycerol (PG). Last, cardiolipin synthase catalyzes the synthesis of cardiolipin by transferring a phosphatidyl group from a second CDP-diacylglycerol to PG. It requires a divalent metal cation cofactor.

Proteins
Glycerol-3-phosphate dehydrogenase [NAD(+)], cytoplasmic (GPD1, P21695); 1-Acyl-sn-glycerol-3-phosphate acyltransferase epsilon (AGPAT5, Q9NUQ2); Phosphatidate cytidylyltransferase 2 (CDS2, O95674); CDP-diacylglycerol--glycerol-3-phosphate 3-phosphatidyltransferase, mitochondrial (PGS1, Q32NB8); Phosphatidylglycerophosphatase and protein-tyrosine phosphatase 1 (PTPMT1, Q8WUK0); Cardiolipin synthase (CRLS1, Q9UJA2); Glycerol-3-phosphate acyltransferase

Genes in the diagram
GPAM

Metabolites
Anteisotridecanoyl-CoA; CDP-DG(a-13:0/i-17:0); CDP-DG(i-20:0/i-20:0); Coenzyme A; Cytidine monophosphate; Cytidine triphosphate; Dihydroxyacetone phosphate; Glycerol 3-phosphate; Hydrogen Ion; Isoheptadecanoyl-CoA; LysoPA(a-13:0/0:0); NAD; NADH; PA(a-13:0/i-17:0); PG(16:0/16:0); PGP(a-13:0/i-17:0); Phosphate; Pyrophosphate; Water

Reactions among these elements
1. Dihydroxyacetone phosphate + NADH => Glycerol 3-phosphate + NAD; catalysed by Glycerol-3-phosphate dehydrogenase [NAD(+)], cytoplasmic (GPD1)
2. Anteisotridecanoyl-CoA + Glycerol 3-phosphate => Coenzyme A + LysoPA(a-13:0/0:0); catalysed by Glycerol-3-phosphate acyltransferase (GPAM)
3. LysoPA(a-13:0/0:0) + Isoheptadecanoyl-CoA => PA(a-13:0/i-17:0) + Coenzyme A; catalysed by 1-Acyl-sn-glycerol-3-phosphate acyltransferase epsilon (AGPAT5)
4. Cytidine triphosphate + PA(a-13:0/i-17:0) => Pyrophosphate + CDP-DG(a-13:0/i-17:0); catalysed by Phosphatidate cytidylyltransferase 2 (CDS2)
5. CDP-DG(a-13:0/i-17:0) + Glycerol 3-phosphate => PGP(a-13:0/i-17:0) + Cytidine monophosphate; catalysed by CDP-diacylglycerol--glycerol-3-phosphate 3-phosphatidyltransferase, mitochondrial (PGS1)

References
PMID 16678169, PMID 21173190, PMID 22409430, PMID 16460752, PMID 24549054, PMID 7772607, PMID 14702039, PMID 17974005